A KEGG organism pathway
Organism: Burkholderia mallei NCTC 10229 (Prokaryotes > Bacteria > Betaproteobacteria > Burkholderia)
Derived from the reference map by orthology, which does not show that the pathway is active here.

[Reaction sequence 1]
1. Acetyl-[acyl-carrier protein] + Malonyl-[acyl-carrier protein] => Acetoacetyl-[acp]. Acetyl-[acyl-carrier protein] + Malonyl-[acyl-carrier protein] <=> Acetoacetyl-[acp] + CO2 + Acyl-carrier protein (R04355, EC 2.3.1.179). Catalysed by 3-oxoacyl-[acyl-carrier-protein] synthase II: fabF (BMA10229_A2806).
2. Acetoacetyl-[acp] => (3R)-3-Hydroxybutanoyl-[acyl-carrier protein]. (3R)-3-Hydroxybutanoyl-[acyl-carrier protein] + NADP+ <=> Acetoacetyl-[acp] + NADPH + H+ (R04533, EC 1.1.1.100). Catalysed by 3-oxoacyl-[acyl-carrier protein] reductase: BMA10229_0321, BMA10229_0631, BMA10229_A0789, fabG (BMA10229_A2804), BMA10229_A3005.
3. (3R)-3-Hydroxybutanoyl-[acyl-carrier protein] => But-2-enoyl-[acyl-carrier protein]. (3R)-3-Hydroxybutanoyl-[acyl-carrier protein] <=> But-2-enoyl-[acyl-carrier protein] + H2O (R04428, EC 4.2.1.59). Catalysed by 3-hydroxyacyl-[acyl-carrier-protein] dehydratase: fabZ (BMA10229_A3267).
4. But-2-enoyl-[acyl-carrier protein] => Butyryl-[acp]. Butyryl-[acp] + NAD+ <=> But-2-enoyl-[acyl-carrier protein] + NADH + H+ (R04429, EC 1.3.1.9). Catalysed by enoyl-[acyl-carrier protein] reductase I: BMA10229_0128, fabI (BMA10229_A3203); enoyl-[acyl-carrier protein] reductase / trans-2-enoyl-CoA reductase (NAD+): BMA10229_A0467. Alternatively: Butyryl-[acp] + NADP+ <=> But-2-enoyl-[acyl-carrier protein] + NADPH + H+ (R04430, EC 1.3.1.10). Catalysed by enoyl-[acyl-carrier protein] reductase I: BMA10229_0128, fabI.
5. Butyryl-[acp] + Malonyl-[acyl-carrier protein] => 3-Oxohexanoyl-[acp]. Butyryl-[acp] + Malonyl-[acyl-carrier protein] <=> 3-Oxohexanoyl-[acp] + CO2 + Acyl-carrier protein (R04952, EC 2.3.1.179). Catalysed by 3-oxoacyl-[acyl-carrier-protein] synthase II: fabF.
6. 3-Oxohexanoyl-[acp] => (3R)-3-Hydroxyhexanoyl-[acyl-carrier protein]. (3R)-3-Hydroxyhexanoyl-[acyl-carrier protein] + NADP+ <=> 3-Oxohexanoyl-[acp] + NADPH + H+ (R04953, EC 1.1.1.100). Catalysed by 3-oxoacyl-[acyl-carrier protein] reductase: BMA10229_0321, BMA10229_0631, BMA10229_A0789, fabG, BMA10229_A3005.
7. (3R)-3-Hydroxyhexanoyl-[acyl-carrier protein] => trans-Hex-2-enoyl-[acp]. (3R)-3-Hydroxyhexanoyl-[acyl-carrier protein] <=> trans-Hex-2-enoyl-[acp] + H2O (R04954, EC 4.2.1.59). Catalysed by 3-hydroxyacyl-[acyl-carrier-protein] dehydratase: fabZ.
8. trans-Hex-2-enoyl-[acp] => Hexanoyl-[acp]. Hexanoyl-[acp] + NAD+ <=> trans-Hex-2-enoyl-[acp] + NADH + H+ (R04955, EC 1.3.1.9). Catalysed by enoyl-[acyl-carrier protein] reductase I: BMA10229_0128, fabI; enoyl-[acyl-carrier protein] reductase / trans-2-enoyl-CoA reductase (NAD+): BMA10229_A0467. Alternatively: Hexanoyl-[acp] + NADP+ <=> trans-Hex-2-enoyl-[acp] + NADPH + H+ (R04956, EC 1.3.1.10). Catalysed by enoyl-[acyl-carrier protein] reductase I: BMA10229_0128, fabI.
9. Hexanoyl-[acp] + Malonyl-[acyl-carrier protein] => 3-Oxooctanoyl-[acp]. Hexanoyl-[acp] + Malonyl-[acyl-carrier protein] <=> 3-Oxooctanoyl-[acp] + CO2 + Acyl-carrier protein (R04957, EC 2.3.1.179). Catalysed by 3-oxoacyl-[acyl-carrier-protein] synthase II: fabF.
10. 3-Oxooctanoyl-[acp] => (3R)-3-Hydroxyoctanoyl-[acyl-carrier protein]. (3R)-3-Hydroxyoctanoyl-[acyl-carrier protein] + NADP+ <=> 3-Oxooctanoyl-[acp] + NADPH + H+ (R04536, EC 1.1.1.100). Catalysed by 3-oxoacyl-[acyl-carrier protein] reductase: BMA10229_0321, BMA10229_0631, BMA10229_A0789, fabG, BMA10229_A3005.
11. (3R)-3-Hydroxyoctanoyl-[acyl-carrier protein] => trans-Oct-2-enoyl-[acp]. (3R)-3-Hydroxyoctanoyl-[acyl-carrier protein] <=> trans-Oct-2-enoyl-[acp] + H2O (R04537, EC 4.2.1.59). Catalysed by 3-hydroxyacyl-[acyl-carrier-protein] dehydratase: fabZ.
12. trans-Oct-2-enoyl-[acp] => Octanoyl-[acp]. Octanoyl-[acp] + NAD+ <=> trans-Oct-2-enoyl-[acp] + NADH + H+ (R04958, EC 1.3.1.9). Catalysed by enoyl-[acyl-carrier protein] reductase I: BMA10229_0128, fabI; enoyl-[acyl-carrier protein] reductase / trans-2-enoyl-CoA reductase (NAD+): BMA10229_A0467. Alternatively: Octanoyl-[acp] + NADP+ <=> trans-Oct-2-enoyl-[acp] + NADPH + H+ (R04959, EC 1.3.1.10). Catalysed by enoyl-[acyl-carrier protein] reductase I: BMA10229_0128, fabI.
13. Octanoyl-[acp] + Malonyl-[acyl-carrier protein] => 3-Oxodecanoyl-[acp]. Octanoyl-[acp] + Malonyl-[acyl-carrier protein] <=> 3-Oxodecanoyl-[acp] + CO2 + Acyl-carrier protein (R04960, EC 2.3.1.179). Catalysed by 3-oxoacyl-[acyl-carrier-protein] synthase II: fabF.
14. 3-Oxodecanoyl-[acp] => (3R)-3-Hydroxydecanoyl-[acyl-carrier protein]. (3R)-3-Hydroxydecanoyl-[acyl-carrier protein] + NADP+ <=> 3-Oxodecanoyl-[acp] + NADPH (R04534, EC 1.1.1.100). Catalysed by 3-oxoacyl-[acyl-carrier protein] reductase: BMA10229_0321, BMA10229_0631, BMA10229_A0789, fabG, BMA10229_A3005.
15. (3R)-3-Hydroxydecanoyl-[acyl-carrier protein] => trans-Dec-2-enoyl-[acp]. (3R)-3-Hydroxydecanoyl-[acyl-carrier protein] <=> trans-Dec-2-enoyl-[acp] + H2O (R04535, EC 4.2.1.59). Catalysed by 3-hydroxyacyl-[acyl-carrier-protein] dehydratase: fabZ.
16. trans-Dec-2-enoyl-[acp] => Decanoyl-[acp]. Decanoyl-[acp] + NAD+ <=> trans-Dec-2-enoyl-[acp] + NADH + H+ (R04961, EC 1.3.1.9). Catalysed by enoyl-[acyl-carrier protein] reductase I: BMA10229_0128, fabI; enoyl-[acyl-carrier protein] reductase / trans-2-enoyl-CoA reductase (NAD+): BMA10229_A0467. Alternatively: Decanoyl-[acp] + NADP+ <=> trans-Dec-2-enoyl-[acp] + NADPH + H+ (R04962, EC 1.3.1.10). Catalysed by enoyl-[acyl-carrier protein] reductase I: BMA10229_0128, fabI.
17. Decanoyl-[acp] + Malonyl-[acyl-carrier protein] => 3-Oxododecanoyl-[acp]. Decanoyl-[acp] + Malonyl-[acyl-carrier protein] <=> 3-Oxododecanoyl-[acp] + CO2 + Acyl-carrier protein (R04963, EC 2.3.1.179). Catalysed by 3-oxoacyl-[acyl-carrier-protein] synthase II: fabF.
18. 3-Oxododecanoyl-[acp] => (3R)-3-Hydroxydodecanoyl-[acyl-carrier protein]. (3R)-3-Hydroxydodecanoyl-[acyl-carrier protein] + NADP+ <=> 3-Oxododecanoyl-[acp] + NADPH + H+ (R04964, EC 1.1.1.100). Catalysed by 3-oxoacyl-[acyl-carrier protein] reductase: BMA10229_0321, BMA10229_0631, BMA10229_A0789, fabG, BMA10229_A3005.
19. (3R)-3-Hydroxydodecanoyl-[acyl-carrier protein] => trans-Dodec-2-enoyl-[acp]. (3R)-3-Hydroxydodecanoyl-[acyl-carrier protein] <=> trans-Dodec-2-enoyl-[acp] + H2O (R04965, EC 4.2.1.59). Catalysed by 3-hydroxyacyl-[acyl-carrier-protein] dehydratase: fabZ.
20. trans-Dodec-2-enoyl-[acp] => Dodecanoyl-[acyl-carrier protein]. Dodecanoyl-[acyl-carrier protein] + NAD+ <=> trans-Dodec-2-enoyl-[acp] + NADH + H+ (R04724, EC 1.3.1.9). Catalysed by enoyl-[acyl-carrier protein] reductase I: BMA10229_0128, fabI; enoyl-[acyl-carrier protein] reductase / trans-2-enoyl-CoA reductase (NAD+): BMA10229_A0467. Alternatively: Dodecanoyl-[acyl-carrier protein] + NADP+ <=> trans-Dodec-2-enoyl-[acp] + NADPH + H+ (R04725, EC 1.3.1.10). Catalysed by enoyl-[acyl-carrier protein] reductase I: BMA10229_0128, fabI.
21. Dodecanoyl-[acyl-carrier protein] + Malonyl-[acyl-carrier protein] => 3-Oxotetradecanoyl-[acp]. Dodecanoyl-[acyl-carrier protein] + Malonyl-[acyl-carrier protein] <=> 3-Oxotetradecanoyl-[acp] + CO2 + Acyl-carrier protein (R04726, EC 2.3.1.179). Catalysed by 3-oxoacyl-[acyl-carrier-protein] synthase II: fabF.
22. 3-Oxotetradecanoyl-[acp] => (3R)-3-Hydroxytetradecanoyl-[acyl-carrier protein]. (3R)-3-Hydroxytetradecanoyl-[acyl-carrier protein] + NADP+ <=> 3-Oxotetradecanoyl-[acp] + NADPH + H+ (R04566, EC 1.1.1.100). Catalysed by 3-oxoacyl-[acyl-carrier protein] reductase: BMA10229_0321, BMA10229_0631, BMA10229_A0789, fabG, BMA10229_A3005.
23. (3R)-3-Hydroxytetradecanoyl-[acyl-carrier protein] => trans-Tetradec-2-enoyl-[acp]. (3R)-3-Hydroxytetradecanoyl-[acyl-carrier protein] <=> trans-Tetradec-2-enoyl-[acp] + H2O (R04568, EC 4.2.1.59). Catalysed by 3-hydroxyacyl-[acyl-carrier-protein] dehydratase: fabZ.
24. trans-Tetradec-2-enoyl-[acp] => Tetradecanoyl-[acp]. Tetradecanoyl-[acp] + NAD+ <=> trans-Tetradec-2-enoyl-[acp] + NADH + H+ (R04966, EC 1.3.1.9). Catalysed by enoyl-[acyl-carrier protein] reductase I: BMA10229_0128, fabI; enoyl-[acyl-carrier protein] reductase / trans-2-enoyl-CoA reductase (NAD+): BMA10229_A0467. Alternatively: Tetradecanoyl-[acp] + NADP+ <=> trans-Tetradec-2-enoyl-[acp] + NADPH + H+ (R04967, EC 1.3.1.10). Catalysed by enoyl-[acyl-carrier protein] reductase I: BMA10229_0128, fabI.
25. Tetradecanoyl-[acp] + Malonyl-[acyl-carrier protein] => 3-Oxohexadecanoyl-[acp]. Tetradecanoyl-[acp] + Malonyl-[acyl-carrier protein] <=> 3-Oxohexadecanoyl-[acp] + CO2 + Acyl-carrier protein (R04968, EC 2.3.1.179). Catalysed by 3-oxoacyl-[acyl-carrier-protein] synthase II: fabF.
26. 3-Oxohexadecanoyl-[acp] => (3R)-3-Hydroxypalmitoyl-[acyl-carrier protein]. (3R)-3-Hydroxypalmitoyl-[acyl-carrier protein] + NADP+ <=> 3-Oxohexadecanoyl-[acp] + NADPH + H+ (R04543, EC 1.1.1.100). Catalysed by 3-oxoacyl-[acyl-carrier protein] reductase: BMA10229_0321, BMA10229_0631, BMA10229_A0789, fabG, BMA10229_A3005.
27. (3R)-3-Hydroxypalmitoyl-[acyl-carrier protein] => trans-Hexadec-2-enoyl-[acp]. (3R)-3-Hydroxypalmitoyl-[acyl-carrier protein] <=> trans-Hexadec-2-enoyl-[acp] + H2O (R04544, EC 4.2.1.59). Catalysed by 3-hydroxyacyl-[acyl-carrier-protein] dehydratase: fabZ.
28. trans-Hexadec-2-enoyl-[acp] => Hexadecanoyl-[acp]. Hexadecanoyl-[acp] + NAD+ <=> trans-Hexadec-2-enoyl-[acp] + NADH + H+ (R04969, EC 1.3.1.9). Catalysed by enoyl-[acyl-carrier protein] reductase I: BMA10229_0128, fabI; enoyl-[acyl-carrier protein] reductase / trans-2-enoyl-CoA reductase (NAD+): BMA10229_A0467. Alternatively: Hexadecanoyl-[acp] + NADP+ <=> trans-Hexadec-2-enoyl-[acp] + NADPH + H+ (R04970, EC 1.3.1.10). Catalysed by enoyl-[acyl-carrier protein] reductase I: BMA10229_0128, fabI.

[Reaction sequence 2]
1. Palmitoyl-CoA => trans-Hexadec-2-enoyl-CoA. Palmitoyl-CoA + FAD <=> trans-Hexadec-2-enoyl-CoA + FADH2 (R01279, EC 1.3.8.7, 1.3.8.8). Catalysed by acyl-CoA dehydrogenase: BMA10229_1621, BMA10229_A0715, BMA10229_A1462, BMA10229_A2197; long-chain-acyl-CoA dehydrogenase: BMA10229_A1825.
2. trans-Hexadec-2-enoyl-CoA <=> (S)-3-Hydroxyhexadecanoyl-CoA. (S)-3-Hydroxyhexadecanoyl-CoA <=> trans-Hexadec-2-enoyl-CoA + H2O (R04738, EC 4.2.1.17). Catalysed by enoyl-CoA hydratase: BMA10229_0930; 3-hydroxyacyl-CoA dehydrogenase / enoyl-CoA hydratase / 3-hydroxybutyryl-CoA epimerase: BMA10229_A1822.
3. (S)-3-Hydroxyhexadecanoyl-CoA <=> 3-Oxopalmitoyl-CoA. (S)-3-Hydroxyhexadecanoyl-CoA + NAD+ <=> 3-Oxopalmitoyl-CoA + NADH + H+ (R04737, EC 1.1.1.35). Catalysed by 3-hydroxyacyl-CoA dehydrogenase / enoyl-CoA hydratase / 3-hydroxybutyryl-CoA epimerase: BMA10229_A1822; 3-hydroxyacyl-CoA dehydrogenase: BMA10229_A1382, BMA10229_A2331, BMA10229_A3376.
4. 3-Oxopalmitoyl-CoA <=> Tetradecanoyl-CoA + Acetyl-CoA. Tetradecanoyl-CoA + Acetyl-CoA <=> CoA + 3-Oxopalmitoyl-CoA (R03991, EC 2.3.1.16). Catalysed by acetyl-CoA acyltransferase: BMA10229_A2332.
5. Tetradecanoyl-CoA => trans-Tetradec-2-enoyl-CoA. Tetradecanoyl-CoA + FAD <=> trans-Tetradec-2-enoyl-CoA + FADH2 (R03990, EC 1.3.8.7, 1.3.8.8). Catalysed by acyl-CoA dehydrogenase: BMA10229_1621, BMA10229_A0715, BMA10229_A1462, BMA10229_A2197; long-chain-acyl-CoA dehydrogenase: BMA10229_A1825.
6. trans-Tetradec-2-enoyl-CoA <=> (S)-3-Hydroxytetradecanoyl-CoA. (S)-3-Hydroxytetradecanoyl-CoA <=> trans-Tetradec-2-enoyl-CoA + H2O (R04740, EC 4.2.1.17). Catalysed by enoyl-CoA hydratase: BMA10229_0930; 3-hydroxyacyl-CoA dehydrogenase / enoyl-CoA hydratase / 3-hydroxybutyryl-CoA epimerase: BMA10229_A1822.
7. (S)-3-Hydroxytetradecanoyl-CoA <=> 3-Oxotetradecanoyl-CoA. (S)-3-Hydroxytetradecanoyl-CoA + NAD+ <=> 3-Oxotetradecanoyl-CoA + NADH (R04739, EC 1.1.1.35). Catalysed by 3-hydroxyacyl-CoA dehydrogenase / enoyl-CoA hydratase / 3-hydroxybutyryl-CoA epimerase: BMA10229_A1822; 3-hydroxyacyl-CoA dehydrogenase: BMA10229_A1382, BMA10229_A2331, BMA10229_A3376.
8. 3-Oxotetradecanoyl-CoA <=> Lauroyl-CoA + Acetyl-CoA. Lauroyl-CoA + Acetyl-CoA <=> CoA + 3-Oxotetradecanoyl-CoA (R03858, EC 2.3.1.16). Catalysed by acetyl-CoA acyltransferase: BMA10229_A2332.
9. Lauroyl-CoA => 2-trans-Dodecenoyl-CoA. Lauroyl-CoA + FAD <=> 2-trans-Dodecenoyl-CoA + FADH2 (R03857, EC 1.3.8.7, 1.3.8.8). Catalysed by acyl-CoA dehydrogenase: BMA10229_1621, BMA10229_A0715, BMA10229_A1462, BMA10229_A2197; long-chain-acyl-CoA dehydrogenase: BMA10229_A1825.
10. 2-trans-Dodecenoyl-CoA <=> (S)-3-Hydroxydodecanoyl-CoA. (S)-3-Hydroxydodecanoyl-CoA <=> 2-trans-Dodecenoyl-CoA + H2O (R04170, EC 4.2.1.17). Catalysed by enoyl-CoA hydratase: BMA10229_0930; 3-hydroxyacyl-CoA dehydrogenase / enoyl-CoA hydratase / 3-hydroxybutyryl-CoA epimerase: BMA10229_A1822.
11. (S)-3-Hydroxydodecanoyl-CoA <=> 3-Oxododecanoyl-CoA. (S)-3-Hydroxydodecanoyl-CoA + NAD+ <=> 3-Oxododecanoyl-CoA + NADH + H+ (R04741, EC 1.1.1.35). Catalysed by 3-hydroxyacyl-CoA dehydrogenase / enoyl-CoA hydratase / 3-hydroxybutyryl-CoA epimerase: BMA10229_A1822; 3-hydroxyacyl-CoA dehydrogenase: BMA10229_A1382, BMA10229_A2331, BMA10229_A3376.
12. 3-Oxododecanoyl-CoA <=> Decanoyl-CoA + Acetyl-CoA. Decanoyl-CoA + Acetyl-CoA <=> CoA + 3-Oxododecanoyl-CoA (R04742, EC 2.3.1.16). Catalysed by acetyl-CoA acyltransferase: BMA10229_A2332.
13. Decanoyl-CoA => trans-Dec-2-enoyl-CoA. Decanoyl-CoA + FAD <=> trans-Dec-2-enoyl-CoA + FADH2 (R04754, EC 1.3.8.7, 1.3.8.8). Catalysed by acyl-CoA dehydrogenase: BMA10229_1621, BMA10229_A0715, BMA10229_A1462, BMA10229_A2197; long-chain-acyl-CoA dehydrogenase: BMA10229_A1825.
14. trans-Dec-2-enoyl-CoA <=> (S)-Hydroxydecanoyl-CoA. (S)-Hydroxydecanoyl-CoA <=> trans-Dec-2-enoyl-CoA + H2O (R04744, EC 4.2.1.17). Catalysed by enoyl-CoA hydratase: BMA10229_0930; 3-hydroxyacyl-CoA dehydrogenase / enoyl-CoA hydratase / 3-hydroxybutyryl-CoA epimerase: BMA10229_A1822.
15. (S)-Hydroxydecanoyl-CoA <=> 3-Oxodecanoyl-CoA. (S)-Hydroxydecanoyl-CoA + NAD+ <=> 3-Oxodecanoyl-CoA + NADH + H+ (R04743, EC 1.1.1.35). Catalysed by 3-hydroxyacyl-CoA dehydrogenase: BMA10229_A1382, BMA10229_A2331, BMA10229_A3376.
16. 3-Oxodecanoyl-CoA <=> Octanoyl-CoA + Acetyl-CoA. Octanoyl-CoA + Acetyl-CoA <=> CoA + 3-Oxodecanoyl-CoA (R03778, EC 2.3.1.16). Catalysed by acetyl-CoA acyltransferase: BMA10229_A2332.
17. Octanoyl-CoA => trans-Oct-2-enoyl-CoA. Octanoyl-CoA + FAD <=> trans-Oct-2-enoyl-CoA + FADH2 (R03777, EC 1.3.8.7, 1.3.8.8). Catalysed by acyl-CoA dehydrogenase: BMA10229_1621, BMA10229_A0715, BMA10229_A1462, BMA10229_A2197; long-chain-acyl-CoA dehydrogenase: BMA10229_A1825.
18. trans-Oct-2-enoyl-CoA <=> (S)-3-Hydroxyoctanoyl-CoA. (S)-3-Hydroxyoctanoyl-CoA <=> trans-Oct-2-enoyl-CoA + H2O (R04746, EC 4.2.1.17). Catalysed by enoyl-CoA hydratase: BMA10229_0930; 3-hydroxyacyl-CoA dehydrogenase / enoyl-CoA hydratase / 3-hydroxybutyryl-CoA epimerase: BMA10229_A1822.
19. (S)-3-Hydroxyoctanoyl-CoA <=> 3-Oxooctanoyl-CoA. (S)-3-Hydroxyoctanoyl-CoA + NAD+ <=> 3-Oxooctanoyl-CoA + NADH + H+ (R04745, EC 1.1.1.35). Catalysed by 3-hydroxyacyl-CoA dehydrogenase / enoyl-CoA hydratase / 3-hydroxybutyryl-CoA epimerase: BMA10229_A1822; 3-hydroxyacyl-CoA dehydrogenase: BMA10229_A1382, BMA10229_A2331, BMA10229_A3376.
20. 3-Oxooctanoyl-CoA <=> Hexanoyl-CoA + Acetyl-CoA. Hexanoyl-CoA + Acetyl-CoA <=> CoA + 3-Oxooctanoyl-CoA (R04747, EC 2.3.1.16). Catalysed by acetyl-CoA acyltransferase: BMA10229_A2332.
21. Hexanoyl-CoA => trans-Hex-2-enoyl-CoA. Hexanoyl-CoA + FAD <=> trans-Hex-2-enoyl-CoA + FADH2 (R04751, EC 1.3.8.7, 1.3.8.8). Catalysed by acyl-CoA dehydrogenase: BMA10229_1621, BMA10229_A0715, BMA10229_A1462, BMA10229_A2197; long-chain-acyl-CoA dehydrogenase: BMA10229_A1825.
22. trans-Hex-2-enoyl-CoA <=> (S)-Hydroxyhexanoyl-CoA. (S)-Hydroxyhexanoyl-CoA <=> trans-Hex-2-enoyl-CoA + H2O (R04749, EC 4.2.1.17). Catalysed by enoyl-CoA hydratase: BMA10229_0930; 3-hydroxyacyl-CoA dehydrogenase / enoyl-CoA hydratase / 3-hydroxybutyryl-CoA epimerase: BMA10229_A1822.
23. (S)-Hydroxyhexanoyl-CoA <=> 3-Oxohexanoyl-CoA. (S)-Hydroxyhexanoyl-CoA + NAD+ <=> 3-Oxohexanoyl-CoA + NADH + H+ (R04748, EC 1.1.1.35). Catalysed by 3-hydroxyacyl-CoA dehydrogenase / enoyl-CoA hydratase / 3-hydroxybutyryl-CoA epimerase: BMA10229_A1822; 3-hydroxyacyl-CoA dehydrogenase: BMA10229_A1382, BMA10229_A2331, BMA10229_A3376.
24. 3-Oxohexanoyl-CoA <=> Butanoyl-CoA + Acetyl-CoA. Acetyl-CoA + Butanoyl-CoA <=> CoA + 3-Oxohexanoyl-CoA (R01177, EC 2.3.1.16, 2.3.1.9). Catalysed by acetyl-CoA C-acetyltransferase: phbA (BMA10229_A0086), BMA10229_A0091, BMA10229_A1823, BMA10229_A2010, BMA10229_A3378; acetyl-CoA acyltransferase: BMA10229_A2332.
25. Butanoyl-CoA <=> Crotonoyl-CoA. Butanoyl-CoA + FAD <=> FADH2 + Crotonoyl-CoA (R01175, EC 1.3.8.7). Catalysed by acyl-CoA dehydrogenase: BMA10229_1621, BMA10229_A0715, BMA10229_A1462, BMA10229_A2197.
26. Crotonoyl-CoA <=> (S)-3-Hydroxybutanoyl-CoA. (S)-3-Hydroxybutanoyl-CoA <=> Crotonoyl-CoA + H2O (R03026, EC 4.2.1.17). Catalysed by enoyl-CoA hydratase: BMA10229_0930; 3-hydroxyacyl-CoA dehydrogenase / enoyl-CoA hydratase / 3-hydroxybutyryl-CoA epimerase: BMA10229_A1822.
27. (S)-3-Hydroxybutanoyl-CoA <=> Acetoacetyl-CoA. (S)-3-Hydroxybutanoyl-CoA + NAD+ <=> Acetoacetyl-CoA + NADH + H+ (R01975, EC 1.1.1.35). Catalysed by 3-hydroxyacyl-CoA dehydrogenase / enoyl-CoA hydratase / 3-hydroxybutyryl-CoA epimerase: BMA10229_A1822; 3-hydroxyacyl-CoA dehydrogenase: BMA10229_A1382, BMA10229_A2331, BMA10229_A3376.
28. Acetoacetyl-CoA <=> Acetyl-CoA. 2 Acetyl-CoA <=> CoA + Acetoacetyl-CoA (R00238, EC 2.3.1.16, 2.3.1.9). Catalysed by acetyl-CoA C-acetyltransferase: phbA, BMA10229_A0091, BMA10229_A1823, BMA10229_A2010, BMA10229_A3378; acetyl-CoA acyltransferase: BMA10229_A2332.

[Reaction sequence 3 (genes listed for only part of it)]
1. Acetyl-CoA => Malonyl-CoA. ATP + Acetyl-CoA + HCO3- <=> ADP + Orthophosphate + Malonyl-CoA (R00742, EC 6.4.1.2). Catalysed by acetyl-CoA carboxylase, biotin carboxylase subunit: accC (BMA10229_1180), accC (BMA10229_A1282); acetyl-CoA carboxylase carboxyl transferase subunit alpha: accA (BMA10229_A3158); acetyl-CoA carboxylase carboxyl transferase subunit beta: accD (BMA10229_1860); acetyl-CoA carboxylase biotin carboxyl carrier protein: accB (BMA10229_A1281).
2. Malonyl-CoA => Malonyl-[acyl-carrier protein]. Malonyl-CoA + Acyl-carrier protein <=> CoA + Malonyl-[acyl-carrier protein] (R01626, EC 2.3.1.39). Catalysed by [acyl-carrier-protein] S-malonyltransferase: BMA10229_A0608, fabD-1 (BMA10229_A2803).
3. From the substrate of step 1: Acetyl-CoA => Acetyl-[acyl-carrier protein]. Reaction R01624. No gene is listed for this step.
4. Acetyl-[acyl-carrier protein] + Malonyl-[acyl-carrier protein] => Acetoacetyl-[acp]. Reaction R04355 (fabF), as in step 1 of reaction sequence 1.
  Alternative to steps 3-4: Acetyl-CoA + Malonyl-[acyl-carrier protein] => Acetoacetyl-[acp]. Acetyl-CoA + Malonyl-[acyl-carrier protein] <=> Acetoacetyl-[acp] + CoA + CO2 (R10707, EC 2.3.1.180). Catalysed by 3-oxoacyl-[acyl-carrier-protein] synthase III: BMA10229_A1664, BMA10229_A1666, fabH (BMA10229_A2802).

[Further reactions]
  Hexadecanoic acid => Palmitoyl-CoA. ATP + Hexadecanoic acid + CoA <=> AMP + Palmitoyl-CoA + Diphosphate (R01280, EC 6.2.1.3). Catalysed by long-chain-fatty-acid---CoA ligase: fadD (BMA10229_A0131), BMA10229_A2505.
  Hexadecanoyl-[acp] => 3-Oxostearoyl-[acp]. Hexadecanoyl-[acp] + Malonyl-[acyl-carrier protein] <=> 3-Oxostearoyl-[acp] + Acyl-carrier protein + CO2 (R07762, EC 2.3.1.179). Catalysed by 3-oxoacyl-[acyl-carrier-protein] synthase II: fabF.
  3-Oxostearoyl-[acp] => (3R)-3-Hydroxyoctadecanoyl-[acyl-carrier protein]. 3-Oxostearoyl-[acp] + NADPH + H+ <=> (3R)-3-Hydroxyoctadecanoyl-[acyl-carrier protein] + NADP+ (R07763, EC 1.1.1.100). Catalysed by 3-oxoacyl-[acyl-carrier protein] reductase: BMA10229_0321, BMA10229_0631, BMA10229_A0789, fabG, BMA10229_A3005.
  (3R)-3-Hydroxyoctadecanoyl-[acyl-carrier protein] => (2E)-Octadecenoyl-[acp]. (3R)-3-Hydroxyoctadecanoyl-[acyl-carrier protein] <=> (2E)-Octadecenoyl-[acp] + H2O (R07764, EC 2.3.1.-, 4.2.1.-). Catalysed by 3-hydroxyacyl-[acyl-carrier-protein] dehydratase: fabZ.
  (2E)-Octadecenoyl-[acp] => Octadecanoyl-[acyl-carrier protein]. (2E)-Octadecenoyl-[acp] + NADH + H+ <=> Octadecanoyl-[acyl-carrier protein] + NAD+ (R07765, EC 1.3.1.9). Catalysed by enoyl-[acyl-carrier protein] reductase I: BMA10229_0128, fabI.
  Links Stearoyl-CoA and Oleoyl-CoA. Stearoyl-CoA + 2 Ferrocytochrome b5 + Oxygen + 2 H+ <=> Oleoyl-CoA + 2 Ferricytochrome b5 + 2 H2O (R02222, EC 1.14.19.1). Catalysed by stearoyl-CoA desaturase (Delta-9 desaturase): BMA10229_A1028.

Name of this pathway: Fatty acid metabolism - Burkholderia mallei NCTC 10229
KEGG pathway bml01212
Class: Pathway map

[Modules complete in this genome]
  beta-Oxidation, acyl-CoA synthesis (M00086)
  Fatty acid biosynthesis, initiation (M00082)
  Fatty acid biosynthesis, elongation (M00083)
  beta-Oxidation (M00087)
